Fatty acid metabolism - Xanthomonas cannabis DAR41331
KEGG pathway xcd01212
Organism: Xanthomonas cannabis DAR41331
Genes are placed on KEGG's reference pathway by orthology. The organism may not use every step.
Only part of this genome's gene assignments is listed here.
Class: Pathway map

[Reactions]
  Acetyl-[acyl-carrier protein] + Malonyl-[acyl-carrier protein] => Acetoacetyl-[acp]. Acetyl-[acyl-carrier protein] + Malonyl-[acyl-carrier protein] <=> Acetoacetyl-[acp] + CO2 + Acyl-carrier protein (R04355, EC 2.3.1.179). Catalysed by 3-oxoacyl-[acyl-carrier-protein] synthase II: fabF (RZV17_05630).
  (3R)-3-Hydroxybutanoyl-[acyl-carrier protein] => But-2-enoyl-[acyl-carrier protein]. (3R)-3-Hydroxybutanoyl-[acyl-carrier protein] <=> But-2-enoyl-[acyl-carrier protein] + H2O (R04428, EC 4.2.1.59). Catalysed by 3-hydroxyacyl-[acyl-carrier protein] dehydratase / trans-2-decenoyl-[acyl-carrier protein] isomerase: fabA (RZV17_16865).
  Butyryl-[acp] + Malonyl-[acyl-carrier protein] => 3-Oxohexanoyl-[acp]. Butyryl-[acp] + Malonyl-[acyl-carrier protein] <=> 3-Oxohexanoyl-[acp] + CO2 + Acyl-carrier protein (R04952, EC 2.3.1.179). Catalysed by 3-oxoacyl-[acyl-carrier-protein] synthase II: fabF.
  (3R)-3-Hydroxyhexanoyl-[acyl-carrier protein] => trans-Hex-2-enoyl-[acp]. (3R)-3-Hydroxyhexanoyl-[acyl-carrier protein] <=> trans-Hex-2-enoyl-[acp] + H2O (R04954, EC 4.2.1.59). Catalysed by 3-hydroxyacyl-[acyl-carrier protein] dehydratase / trans-2-decenoyl-[acyl-carrier protein] isomerase: fabA.
  Hexanoyl-[acp] + Malonyl-[acyl-carrier protein] => 3-Oxooctanoyl-[acp]. Hexanoyl-[acp] + Malonyl-[acyl-carrier protein] <=> 3-Oxooctanoyl-[acp] + CO2 + Acyl-carrier protein (R04957, EC 2.3.1.179). Catalysed by 3-oxoacyl-[acyl-carrier-protein] synthase II: fabF.
  (3R)-3-Hydroxyoctanoyl-[acyl-carrier protein] => trans-Oct-2-enoyl-[acp]. (3R)-3-Hydroxyoctanoyl-[acyl-carrier protein] <=> trans-Oct-2-enoyl-[acp] + H2O (R04537, EC 4.2.1.59). Catalysed by 3-hydroxyacyl-[acyl-carrier protein] dehydratase / trans-2-decenoyl-[acyl-carrier protein] isomerase: fabA.
  Octanoyl-[acp] + Malonyl-[acyl-carrier protein] => 3-Oxodecanoyl-[acp]. Octanoyl-[acp] + Malonyl-[acyl-carrier protein] <=> 3-Oxodecanoyl-[acp] + CO2 + Acyl-carrier protein (R04960, EC 2.3.1.179). Catalysed by 3-oxoacyl-[acyl-carrier-protein] synthase II: fabF.
  (3R)-3-Hydroxydecanoyl-[acyl-carrier protein] => trans-Dec-2-enoyl-[acp]. (3R)-3-Hydroxydecanoyl-[acyl-carrier protein] <=> trans-Dec-2-enoyl-[acp] + H2O (R04535, EC 4.2.1.59). Catalysed by 3-hydroxyacyl-[acyl-carrier protein] dehydratase / trans-2-decenoyl-[acyl-carrier protein] isomerase: fabA.
  Decanoyl-[acp] + Malonyl-[acyl-carrier protein] => 3-Oxododecanoyl-[acp]. Decanoyl-[acp] + Malonyl-[acyl-carrier protein] <=> 3-Oxododecanoyl-[acp] + CO2 + Acyl-carrier protein (R04963, EC 2.3.1.179). Catalysed by 3-oxoacyl-[acyl-carrier-protein] synthase II: fabF.
  (3R)-3-Hydroxydodecanoyl-[acyl-carrier protein] => trans-Dodec-2-enoyl-[acp]. (3R)-3-Hydroxydodecanoyl-[acyl-carrier protein] <=> trans-Dodec-2-enoyl-[acp] + H2O (R04965, EC 4.2.1.59). Catalysed by 3-hydroxyacyl-[acyl-carrier protein] dehydratase / trans-2-decenoyl-[acyl-carrier protein] isomerase: fabA.
  Dodecanoyl-[acyl-carrier protein] + Malonyl-[acyl-carrier protein] => 3-Oxotetradecanoyl-[acp]. Dodecanoyl-[acyl-carrier protein] + Malonyl-[acyl-carrier protein] <=> 3-Oxotetradecanoyl-[acp] + CO2 + Acyl-carrier protein (R04726, EC 2.3.1.179). Catalysed by 3-oxoacyl-[acyl-carrier-protein] synthase II: fabF.
  (3R)-3-Hydroxytetradecanoyl-[acyl-carrier protein] => trans-Tetradec-2-enoyl-[acp]. (3R)-3-Hydroxytetradecanoyl-[acyl-carrier protein] <=> trans-Tetradec-2-enoyl-[acp] + H2O (R04568, EC 4.2.1.59). Catalysed by 3-hydroxyacyl-[acyl-carrier protein] dehydratase / trans-2-decenoyl-[acyl-carrier protein] isomerase: fabA.
  Tetradecanoyl-[acp] + Malonyl-[acyl-carrier protein] => 3-Oxohexadecanoyl-[acp]. Tetradecanoyl-[acp] + Malonyl-[acyl-carrier protein] <=> 3-Oxohexadecanoyl-[acp] + CO2 + Acyl-carrier protein (R04968, EC 2.3.1.179). Catalysed by 3-oxoacyl-[acyl-carrier-protein] synthase II: fabF.
  (3R)-3-Hydroxypalmitoyl-[acyl-carrier protein] => trans-Hexadec-2-enoyl-[acp]. (3R)-3-Hydroxypalmitoyl-[acyl-carrier protein] <=> trans-Hexadec-2-enoyl-[acp] + H2O (R04544, EC 4.2.1.59). Catalysed by 3-hydroxyacyl-[acyl-carrier protein] dehydratase / trans-2-decenoyl-[acyl-carrier protein] isomerase: fabA.
  3-Oxopalmitoyl-CoA <=> Tetradecanoyl-CoA + Acetyl-CoA. Tetradecanoyl-CoA + Acetyl-CoA <=> CoA + 3-Oxopalmitoyl-CoA (R03991, EC 2.3.1.16). Catalysed by acetyl-CoA acyltransferase: RZV17_10120.
  3-Oxotetradecanoyl-CoA <=> Lauroyl-CoA + Acetyl-CoA. Lauroyl-CoA + Acetyl-CoA <=> CoA + 3-Oxotetradecanoyl-CoA (R03858, EC 2.3.1.16). Catalysed by acetyl-CoA acyltransferase: RZV17_10120.
  3-Oxododecanoyl-CoA <=> Decanoyl-CoA + Acetyl-CoA. Decanoyl-CoA + Acetyl-CoA <=> CoA + 3-Oxododecanoyl-CoA (R04742, EC 2.3.1.16). Catalysed by acetyl-CoA acyltransferase: RZV17_10120.
  3-Oxodecanoyl-CoA <=> Octanoyl-CoA + Acetyl-CoA. Octanoyl-CoA + Acetyl-CoA <=> CoA + 3-Oxodecanoyl-CoA (R03778, EC 2.3.1.16). Catalysed by acetyl-CoA acyltransferase: RZV17_10120.
  3-Oxooctanoyl-CoA <=> Hexanoyl-CoA + Acetyl-CoA. Hexanoyl-CoA + Acetyl-CoA <=> CoA + 3-Oxooctanoyl-CoA (R04747, EC 2.3.1.16). Catalysed by acetyl-CoA acyltransferase: RZV17_10120.
  3-Oxohexanoyl-CoA <=> Butanoyl-CoA + Acetyl-CoA. Acetyl-CoA + Butanoyl-CoA <=> CoA + 3-Oxohexanoyl-CoA (R01177, EC 2.3.1.16). Catalysed by acetyl-CoA acyltransferase: RZV17_10120.
  Acetoacetyl-CoA <=> Acetyl-CoA. 2 Acetyl-CoA <=> CoA + Acetoacetyl-CoA (R00238, EC 2.3.1.16). Catalysed by acetyl-CoA acyltransferase: RZV17_10120.
  Acetyl-CoA => Malonyl-CoA. ATP + Acetyl-CoA + HCO3- <=> ADP + Orthophosphate + Malonyl-CoA (R00742, EC 6.4.1.2). Catalysed by acetyl-CoA carboxylase, biotin carboxylase subunit: accC (RZV17_02660); acetyl-CoA carboxylase carboxyl transferase subunit beta: accD (RZV17_13025).
  Hexadecanoyl-[acp] => 3-Oxostearoyl-[acp]. Hexadecanoyl-[acp] + Malonyl-[acyl-carrier protein] <=> 3-Oxostearoyl-[acp] + Acyl-carrier protein + CO2 (R07762, EC 2.3.1.179). Catalysed by 3-oxoacyl-[acyl-carrier-protein] synthase II: fabF.
  Links Stearoyl-CoA and Oleoyl-CoA. Stearoyl-CoA + NADPH + H+ + Oxygen <=> Oleoyl-CoA + NADP+ + 2 H2O (R12048, EC 1.14.19.-). Catalysed by NADPH-dependent stearoyl-CoA 9-desaturase: RZV17_18400.

[Modules complete in this genome]
  beta-Oxidation (M00087)
